Phenylalanine, tyrosine and tryptophan biosynthesis in an organism or community that the file does not name
Subsystem of 2015_05_07_model (marichards/methanococcus), a genome-scale metabolic model of an organism or community that the file does not name. It holds 19 reactions and 17 genes.
The model file names no subsystems; reactions are grouped by the subsystem or pathway that their identifiers have in BiGG, VMH, KEGG or MetaCyc, so a group may be only a fragment of its pathway.

reaction | equation | compartment | EC | gene rule | PMID
L-Aspartate:2-oxoglutarate aminotransferase | Oxaloacetate + Pretyrosine <-> L-Aspartate + Prephenate | cytosol | 2.6.1.57, 2.6.1.78 | mmp1072 or mmp1527 | -
Prephenate hydro-lyase (decarboxylating) | H + Prephenate -> CO2 + H2O + Phenylpyruvate | cytosol | 4.2.1.51, 4.2.1.91 | mmp1528 | -
Prephenate:NADP+ oxidoreductase(decarboxylating) | NADP + Prephenate -> CO2 + NADPH + p-hydroxyphenylpyruvate | cytosol | 1.3.1.13, 1.3.1.43 | mmp1514 | -
Prephenate:NAD+ oxidoreductase(decarboxylating) | NAD + Prephenate -> CO2 + NADH + p-hydroxyphenylpyruvate | cytosol | 1.3.1.12, 1.3.1.43, 1.3.1.52 | mmp1514 | -
ATP:shikimate 3-phosphotransferase | ATP + Shikimate <-> ADP + 3-phosphoshikimate | cytosol | 2.7.1.71 | mmp0320 | -
Phosphoenolpyruvate:3-phosphoshikimate | Phosphoenolpyruvate + 3-phosphoshikimate <-> H + Phosphate + 5-O-1-Carboxyvinyl-3-phosphoshikimate | cytosol | 2.5.1.19 | mmp1205 | -
5-O-(1-Carboxyvinyl)-3-phosphoshikimate phosphate-lyase | 5-O-1-Carboxyvinyl-3-phosphoshikimate -> H + Phosphate + Chorismate | cytosol | 4.2.3.5 | mmp1333 | -
Chorismate pyruvate-lyase (amino-accepting) | NH3 + Chorismate -> H + H2O + Pyruvate + Anthranilate | cytosol | 4.1.3.27 | mmp1006 and mmp1005 | -
N-(5-Phospho-D-ribosyl)anthranilate:pyrophosphate | PRPP + Anthranilate -> PPi + N-5-phosphoribosyl-anthranilate | cytosol | 2.4.2.18 | mmp1007 | -
N-(5-Phospho-beta-D-ribosyl)anthranilate ketol-isomerase | N-5-phosphoribosyl-anthranilate <-> 1-2-carboxyphenylamino-1-deoxyribulose_5-phosphate | cytosol | 5.3.1.24 | mmp1004 | -
1-(2-Carboxyphenylamino)-1-deoxy-D-ribulose-5-phosphate | H + 1-2-carboxyphenylamino-1-deoxyribulose_5-phosphate -> CO2 + H2O + Indoleglycerol_phosphate | cytosol | 4.1.1.48 | mmp1008 | -
(1S,2R)-1-C-(indol-3-yl)glycerol 3-phosphate | Indoleglycerol_phosphate <-> Glyceraldehyde3-phosphate + indol | cytosol | 4.1.2.8, 4.2.1.20 | mmp1002 and mmp1003 | -
L-Serine hydro-lyase (adding indoleglycerol-phosphate) | L-Serine + indol -> H2O + L-Tryptophan | cytosol | 4.2.1.20 | mmp1002 and mmp1003 | -
Chorismate pyruvate-lyase (amino-accepting) | L-Glutamine + Chorismate -> H + L-Glutamate + Pyruvate + Anthranilate | cytosol | 4.1.3.27 | mmp1006 and mmp1005 | -
Chorismate pyruvatemutase | Chorismate -> Prephenate | cytosol | 5.4.99.5 | - | -
Shikimate:NADP+ 5-oxidoreductase | NADP + Shikimate <-> H + NADPH + 3-Dehydroshikimate | cytosol | 1.1.1.25, 1.1.1.282 | mmp0936 | -
Phosphoenolpyruvate:D-erythrose-4-phosphate | H2O + Phosphoenolpyruvate + D-Erythrose4-phosphate -> H + DAHP + Phosphate | cytosol | 2.5.1.54, 4.1.2.15 | mmp1528 | -
2-Dehydro-3-deoxy-D-arabino-heptonate 7-phosphate phosphate-lyase | DAHP -> H + 5-Dehydroquinate + Phosphate | cytosol | 4.2.3.4, 4.6.1.3 | mmp0006 | -
3-Dehydroquinate hydro-lyase | 5-Dehydroquinate -> H2O + 3-Dehydroshikimate | cytosol | 4.2.1.10 | mmp1394 | -

Genes: mmp0006, mmp1002, mmp1003, mmp1008, mmp1394, mmp1072, mmp1527, mmp1528, mmp1006, mmp1005, mmp1333, mmp1205, mmp1514, mmp0320, mmp1004, mmp0936, mmp1007